158787.0 (lanl/friendlyNets): Cysteine and methionine metabolism
Organism: Bifidobacterium scardovii
14 reactions and 19 genes.
The model file names no subsystems; reactions are grouped by the subsystem or pathway that their identifiers have in BiGG, VMH, KEGG or MetaCyc, so a group may be only a fragment of its pathway.

- L-Cysteine + H2O => NH3 + Pyruvate + H+ + H2S in the cytosol. L-Cysteine hydrogen-sulfide-lyase (deaminating; pyruvate-forming) (EC 4.1.99.1, 4.4.1.1, 4.4.1.28), encoded by KFI95464.1 or KFI91445.1.
- H2S + O-Succinyl-L-homoserine => Succinate + Homocysteine in the cytosol. O4-succinyl-L-homoserine:hydrogen sulfide S-(3-amino-3-carboxypropyl)transferase (EC 2.5.1.-, 2.5.1.48), encoded by KFI94404.1 or KFI95462.1 or KFI90877.1.
- L-Cysteine + O-Succinyl-L-homoserine <=> Succinate + H+ + (2R)-2-azaniumyl-4-{[(2R)-2-azaniumyl-2-carboxylatoethyl]sulfanyl}butanoate in the cytosol. O-Succinyl-L-homoserine succinate-lyase (adding cysteine) (EC 2.5.1.48, 4.2.99.9), encoded by KFI94404.1 or KFI95462.1 or KFI90877.1.
- Homocysteine + 5-Methyltetrahydropteroyltri-L-glutamate <=> L-Methionine + Tetrahydropteroyltri-L-glutamate in the cytosol. 5-Methyltetrahydropteroyltri-L-glutamate:L-homocysteine S-methyltransferase (EC 2.1.1.14), encoded by KFI91975.1.
- H2O + ATP + L-Methionine => Phosphate + PPi + S-Adenosyl-L-methionine + H+ in the cytosol. ATP:L-methionine S-adenosyltransferase (EC 2.5.1.6), encoded by KFI95399.1.
- H2O + L-Methionine + trdox <=> L-Methionine S-oxide + trdrd in the cytosol. L-methionine:oxidized-thioredoxin S-oxidoreductase (EC 1.8.4.13, 1.8.4.14), encoded by KFI93692.1.
- H2S2O3 + O-Acetyl-L-homoserine + trdrd => Sulfite + Acetate + H+ + Homocysteine + trdox in the cytosol. O-acetyl-L-homoserine acetate-lyase (L-homocysteine forming), encoded by KFI94404.1 or KFI95462.1 or KFI90877.1.
- H2O + S-Adenosyl-homocysteine <=> Adenosine + Homocysteine in the cytosol. S-Adenosyl-L-homocysteine hydrolase (EC 3.3.1.1), encoded by KFI95899.1.
- H2S + O-Acetyl-L-homoserine => Acetate + Homocysteine in the cytosol. O-acetyl-L-homoserine:hydrogen sulfide S-(3-amino-3-carboxypropyl)transferase (EC 2.5.1.49, 4.2.99.10), encoded by KFI94404.1 or KFI95462.1 or KFI90877.1.
- H2O + S-Adenosyl-homocysteine <=> Adenine + S-Ribosylhomocysteine in the cytosol. S-Adenosyl-L-homocysteine homocysteinylribohydrolase (EC 3.2.2.9), encoded by KFI95896.1 or KFI95798.1.
- 5-Methylthioadenosine + H2O <=> Adenine + 5-Methylthio-D-ribose in the cytosol. Methylthioadenosine methylthioribohydrolase (EC 3.2.2.16, 3.2.2.9), encoded by (KFI95896.1 or KFI95798.1) and (KFI95896.1 or KFI95798.1).
- 2-Oxoglutarate + L-Cysteine <=> Mercaptopyruvate + L-Glutamate in the cytosol. L-Cysteine:2-oxoglutarate aminotransferase (EC 2.6.1.1, 2.6.1.3), encoded by KFI95782.1 or KFI90319.1 or KFI95545.1 or KFI93700.1 or KFI90010.1 or KFI92942.1.
- Putrescine + S-Adenosylmethioninamine => Spermidine + H+ + 5-Methylthioadenosine in the cytosol. S-Adenosylmethioninamine:putrescine 3-aminopropyltransferase (EC 2.5.1.16), encoded by KFI92135.1.
- Succinyl-CoA + L-Homoserine => CoA + O-Succinyl-L-homoserine in the cytosol. Succinyl-CoA:L-homoserine O-succinyltransferase (EC 2.3.1.46), encoded by KFI92922.1.

Genes: KFI95896.1, KFI95798.1, KFI94404.1, KFI95462.1, KFI90877.1, KFI91975.1, KFI95464.1, KFI91445.1, KFI95399.1, KFI95782.1, KFI90319.1, KFI95545.1, KFI93700.1, KFI90010.1, KFI92942.1, KFI93692.1, KFI92135.1, KFI95899.1, KFI92922.1